One subsystem of KBase model GCF_000023465.1, a genome-scale metabolic model of Zunongwangia profunda SM-A87: 4 reactions and 3 genes.
The model file names no subsystems; reactions are grouped by the subsystem or pathway that their identifiers have in BiGG, VMH, KEGG or MetaCyc, so a group may be only a fragment of its pathway.

- H2O + NO + Oxidized azurin ⇌ 2 H+ + Nitrite + Reduced azurin in the cytosol. nitric-oxide:oxidized azurin oxidoreductase (EC 1.7.2.1), encoded by ZPR_RS07025.
- 3 NADH + 5 H+ + Nitrite → 2 H2O + 3 NAD + NH3 in the cytosol. ammonium-hydroxide:NADP+ oxidoreductase (EC 1.6.6.-, 1.7.1.15, 1.7.1.4), encoded by ZPR_RS19830.
- 3 NADPH + 5 H+ + Nitrite → 2 H2O + 3 NADP + NH3 in the cytosol. Nitrite reductase (NAD(P)H) (EC 1.7.1.4), encoded by ZPR_RS19830.
- H+ + H2CO3 ⇌ H2O + CO2 in the cytosol. carbonate hydro-lyase (carbon-dioxide-forming) (EC 4.2.1.1), encoded by can.

Subsystem: Nitrogen metabolism